Galactose metabolism in an organism or community that the file does not name
Subsystem of bin_7_metaspades (gzampieri/coco_paper), a genome-scale metabolic model of an organism or community that the file does not name. It holds 3 reactions.
The model file names no subsystems; reactions are grouped by the subsystem or pathway that their identifiers have in BiGG, VMH, KEGG or MetaCyc, so a group may be only a fragment of its pathway.

1. Galactose 1 phosphate uridylyltransferase, EC 2.7.7.64
   Alpha-D-Galactose 1-phosphate + H+ + UTP <=> Diphosphate + UDPgalactose  (cytosol)

2. Beta-glucuronidase (tryptophanyl)
   H2O + Tryptophanyl-beta-D-glucuronide => D-Glucuronate + H+ + L-Tryptophan  (cytosol)

3. Glucuronosyltransferase (tryptophanyl)
   L-Tryptophan + UDP-D-glucuronate <=> UDP + Tryptophanyl-beta-D-glucuronide  (cytosol)